# Cardiolipin Biosynthesis CL(a-13:0/i-14:0/i-14:0/i-13:0)[rac] (SMP0559788)

Organism: Bos taurus
Category: Metabolite Pathway / Metabolic
Propagated by homology from SMP0389316

## Reactions among these elements
1. Dihydroxyacetone phosphate + NADH => Glycerol 3-phosphate + NAD; catalyst: Glycerol-3-phosphate dehydrogenase [NAD(+)], cytoplasmic (GPD1)
2. Anteisotridecanoyl-CoA + Glycerol 3-phosphate => Coenzyme A + LysoPA(a-13:0/0:0); catalyst: Glycerol-3-phosphate acyltransferase
3. LysoPA(a-13:0/0:0) + Isotetradecanoyl-CoA => PA(a-13:0/i-14:0) + Coenzyme A; catalyst: 1-Acyl-sn-glycerol-3-phosphate acyltransferase epsilon
4. Cytidine triphosphate + PA(a-13:0/i-14:0) => Pyrophosphate + CDP-DG(a-13:0/i-14:0); catalyst: Phosphatidate cytidylyltransferase 2
5. CDP-DG(a-13:0/i-14:0) + Glycerol 3-phosphate => PGP(a-13:0/i-14:0) + Cytidine monophosphate; catalyst: CDP-diacylglycerol--glycerol-3-phosphate 3-phosphatidyltransferase, mitochondrial

## Proteins
Glycerol-3-phosphate dehydrogenase [NAD(+)], cytoplasmic (GPD1, Q5EA88); Glycerol-3-phosphate dehydrogenase [NAD(+)], cytoplasmic (GPD1, Q2HJE6); Phosphatidate cytidylyltransferase 2 (CDS2, A0JNC1); CDP-diacylglycerol--glycerol-3-phosphate 3-phosphatidyltransferase, mitochondrial (PGS1, Q2KJ28); Glycerol-3-phosphate acyltransferase; 1-Acyl-sn-glycerol-3-phosphate acyltransferase epsilon; Phosphatidylglycerophosphatase and protein-tyrosine phosphatase 1; Cardiolipin synthase

## Genes in the diagram
GPAM, AGPAT4, PTPMT1, CRLS1

## Metabolites
Anteisotridecanoyl-CoA; CDP-DG(a-13:0/i-14:0); CDP-DG(i-14:0/i-13:0); Coenzyme A; Cytidine monophosphate; Cytidine triphosphate; Dihydroxyacetone phosphate; Glycerol 3-phosphate; Hydrogen Ion; Isotetradecanoyl-CoA; LysoPA(a-13:0/0:0); NAD; NADH; PA(a-13:0/i-14:0); PG(16:0/16:0); PGP(a-13:0/i-14:0); Phosphate; Pyrophosphate; Water

## Summary
Cardiolipin (CL) is an important component of the inner mitochondrial membrane where it constitutes about 20% of the total lipid composition. It is essential for the optimal function of numerous enzymes that are involved in mitochondrial energy metabolism (Wikipedia). Cardiolipin biosynthesis occurs mainly in the mitochondria, but there also exists an alternative synthesis route for CDP-diacylglycerol that takes place in the endoplasmic reticulum. This second route may supplement this pathway. All membrane-localized enzymes are coloured dark green in the image. First, dihydroxyacetone phosphate (or glycerone phosphate) from glycolysis is used by the cytosolic enzyme glycerol-3-phosphate dehydrogenase [NAD(+)] to synthesize sn-glycerol 3-phosphate. Second, the mitochondrial outer membrane enzyme glycerol-3-phosphate acyltransferase esterifies an acyl-group to the sn-1 position of sn-glycerol 3-phosphate to form 1-acyl-sn-glycerol 3-phosphate (lysophosphatidic acid or LPA). Third, the enzyme 1-acyl-sn-glycerol-3-phosphate acyltransferase converts LPA into phosphatidic acid (PA or 1,2-diacyl-sn-glycerol 3-phosphate) by esterifying an acyl-group to the sn-2 position of the glycerol backbone. PA is then transferred to the inner mitochondrial membrane to continue cardiolipin synthesis. Fourth, magnesium-dependent phosphatidate cytidylyltransferase catalyzes the conversion of PA into CDP-diacylglycerol. Fifth, CDP-diacylglycerol--glycerol-3-phosphate 3-phosphatidyltransferase synthesizes phosphatidylglycerophosphate (PGP). Sixth, phosphatidylglycerophosphatase and protein-tyrosine phosphatase dephosphorylates PGP to form phosphatidylglycerol (PG). Last, cardiolipin synthase catalyzes the synthesis of cardiolipin by transferring a phosphatidyl group from a second CDP-diacylglycerol to PG. It requires a divalent metal cation cofactor.

## References
PMID 16305752, PMID 16276094, PMID 19393038